Cardiolipin Biosynthesis CL(16:0/i-22:0/25:0/a-25:0) (SMP0209249)

Organism: Homo sapiens
Category: Metabolic

Description
Cardiolipin (CL) is an important component of the inner mitochondrial membrane where it constitutes about 20% of the total lipid composition. It is essential for the optimal function of numerous enzymes that are involved in mitochondrial energy metabolism (Wikipedia). Cardiolipin biosynthesis occurs mainly in the mitochondria, but there also exists an alternative synthesis route for CDP-diacylglycerol that takes place in the endoplasmic reticulum. This second route may supplement this pathway. All membrane-localized enzymes are coloured dark green in the image. First, dihydroxyacetone phosphate (or glycerone phosphate) from glycolysis is used by the cytosolic enzyme glycerol-3-phosphate dehydrogenase [NAD(+)] to synthesize sn-glycerol 3-phosphate. Second, the mitochondrial outer membrane enzyme glycerol-3-phosphate acyltransferase esterifies an acyl-group to the sn-1 position of sn-glycerol 3-phosphate to form 1-acyl-sn-glycerol 3-phosphate (lysophosphatidic acid or LPA). Third, the enzyme 1-acyl-sn-glycerol-3-phosphate acyltransferase converts LPA into phosphatidic acid (PA or 1,2-diacyl-sn-glycerol 3-phosphate) by esterifying an acyl-group to the sn-2 position of the glycerol backbone. PA is then transferred to the inner mitochondrial membrane to continue cardiolipin synthesis. Fourth, magnesium-dependent phosphatidate cytidylyltransferase catalyzes the conversion of PA into CDP-diacylglycerol. Fifth, CDP-diacylglycerol--glycerol-3-phosphate 3-phosphatidyltransferase synthesizes phosphatidylglycerophosphate (PGP). Sixth, phosphatidylglycerophosphatase and protein-tyrosine phosphatase dephosphorylates PGP to form phosphatidylglycerol (PG). Last, cardiolipin synthase catalyzes the synthesis of cardiolipin by transferring a phosphatidyl group from a second CDP-diacylglycerol to PG. It requires a divalent metal cation cofactor.

References
PMID 16678169, PMID 21173190, PMID 22409430, PMID 16460752, PMID 24549054, PMID 7772607, PMID 14702039, PMID 17974005